AGORA2 Staphylococcus aureus M0075: Urea cycle
Organism: Staphylococcus aureus M0075
6 reactions and 7 genes.

reaction | equation | compartment | EC | gene rule | PMID
ACGS: N-acetylglutamate synthase | Acetyl-CoA + L-glutamate → N-acetyl-L-glutamate(2-) + Coenzyme A + proton | cytosol | 2.3.1.1 | 1303780.3.2015_19_1.peg or 1303780.3.2015_19_1.peg | -
ACODAr: Acetylornithine deacetylase, reversible | N(2)-acetyl-L-ornithine + Water ⇌ Acetate + Ornithine | cytosol | 3.5.1.14, 3.5.1.16 | 1303780.3.2017.peg or 1303780.3.45_8.peg | -
OCBT: ornithine carbamoyltransferase | Carbamoyl phosphate + Ornithine ⇌ L-citrulline + proton + hydrogenphosphate | cytosol | 2.1.3.3 | 1303780.3.1762_21.peg or 1303780.3.257_21.peg | -
AGPR: N-acetyl-g-glutamyl-phosphate reductase | 2-acetamido-5-oxopentanoate + Nicotinamide adenine dinucleotide phosphate + hydrogenphosphate ⇌ N-acetyl-L-gamma-glutamyl phosphate(3-) + proton + Nicotinamide adenine dinucleotide phosphate - reduced | cytosol | 1.2.1.38 | 1303780.3.2014.peg | -
ARGN: Arginase | L-arginine + Water → Ornithine + Urea | cytosol | 3.5.3.1 | I889_RS10560 | -
SPMS: Spermidine Synthase | S-Adenosylmethioninamine + Putrescine → 5-Methylthioadenosine + proton + Spermidine | cytosol | 2.5.1.16 | - | -